A KEGG organism pathway
Organism: Serratia sp. UGAL515B_01 (Prokaryotes > Bacteria > Enterobacteria > Serratia)
Derived from the reference map by orthology, which does not show that the pathway is active here.
Only part of this genome's gene assignments is listed here.

Genes:
  rplJ (OK023_00365): large subunit ribosomal protein L10 [K02864]
  rplK (OK023_00355): large subunit ribosomal protein L11 [K02867]
  rplN (OK023_16015): large subunit ribosomal protein L14 [K02874]
  rplO (OK023_15970): large subunit ribosomal protein L15 [K02876]
  rplP (OK023_16030): large subunit ribosomal protein L16 [K02878]
  rplR (OK023_15985): large subunit ribosomal protein L18 [K02881]
  rplT (OK023_09270): large subunit ribosomal protein L20 [K02887]
  rplU (OK023_00915): large subunit ribosomal protein L21 [K02888]
  rplW (OK023_16055): large subunit ribosomal protein L23 [K02892]
  rplX (OK023_16010): large subunit ribosomal protein L24 [K02895]
  rplY (OK023_09745): large subunit ribosomal protein L25 [K02897]
  rpmB (OK023_18100): large subunit ribosomal protein L28 [K02902]
  rpmC (OK023_16025): large subunit ribosomal protein L29 [K02904]
  rplC (OK023_16065): large subunit ribosomal protein L3 [K02906]
  rpmD (OK023_15975): large subunit ribosomal protein L30 [K02907]
  rpmG (OK023_18095): large subunit ribosomal protein L33 [K02913]
  ykgO (OK023_13135): large subunit ribosomal protein L36 [K02919]
  rpmJ (OK023_15960): large subunit ribosomal protein L36 [K02919]
  rplE (OK023_16005): large subunit ribosomal protein L5 [K02931]
  rplI (OK023_00805): large subunit ribosomal protein L9 [K02939]
  rpsA (OK023_05910): small subunit ribosomal protein S1 [K02945]
  rpsL (OK023_16100): small subunit ribosomal protein S12 [K02950]
  rpsN (OK023_16000): small subunit ribosomal protein S14 [K02954]
  rpsQ (OK023_16020): small subunit ribosomal protein S17 [K02961]
  rpsR (OK023_00800): small subunit ribosomal protein S18 [K02963]
  rpsS (OK023_16045): small subunit ribosomal protein S19 [K02965]
  rpsB (OK023_12040): small subunit ribosomal protein S2 [K02967]
  rpsU (OK023_14910): small subunit ribosomal protein S21 [K02970]
  rpsC (OK023_16035): 30S ribosomal protein S3 [K02982]
  rpsD (OK023_15945): small subunit ribosomal protein S4 [K02986]
  rpsE (OK023_15980): small subunit ribosomal protein S5 [K02988]
  rpsF (OK023_00790): small subunit ribosomal protein S6 [K02990]
  rpsG (OK023_16095): small subunit ribosomal protein S7 [K02992]
  rpsH (OK023_15995): small subunit ribosomal protein S8 [K02994]
  rpsI (OK023_15210): small subunit ribosomal protein S9 [K02996]

Name of this pathway: Ribosome - Serratia sp. UGAL515B_01
KEGG pathway seru03010
Class: Genetic Information Processing > Translation
